29391.22 (emmamglass/PATHGENN), a genome-scale metabolic model of Gemella morbillorum: subsystems with one or two reactions
The model file names no subsystems; reactions are grouped by the subsystem or pathway that their identifiers have in BiGG, VMH, KEGG or MetaCyc, so a group may be only a fragment of its pathway.
Identifiers like gmo:NCTC11323_00767 are KEGG genes, often of other species, which seem to stand in for this genome's matching genes.

Aminoacyl-tRNA biosynthesis
1. Glu-Trna(Gln):L-Glutamine Amido-Ligase(Adp-Forming) (rxn10534_c), EC 6.3.5.7
   ATP + L-Glutamine + Glu-tRNA(Gln) + H2O <-> ADP + Gln-tRNA(Gln) + Phosphate + L-Glutamate + H+  (cytosol)
   Genes: gmo:NCTC11323_00767 or gmo:NCTC11323_00766 or gmo:NCTC11323_00768
2. Asp-tRNA(Asn):L-glutamine amido-ligase (ADP-forming) (rxn11595_c), EC 6.3.5.6
   Asn-tRNA(Asn) + ADP + Phosphate + L-Glutamate + 2 H+ <-> Asp-tRNA(Asn) + H2O + ATP + L-Glutamine  (cytosol)
   Genes: gmo:NCTC11323_00767 or gmo:NCTC11323_00766 or gmo:NCTC11323_00768

Styrene degradation
1. rxn03704 (rxn03704_c), EC 1.13.11.2
   O2 + 3-Vinylcatechol -> 2-Hydroxy-6-oxoocta-2,4,7-trienoate + H+  (cytosol)
   Genes: gmo:NCTC11323_00205
2. Acrylamidase (rxn38278_c), EC 3.5.1.4
   Acrylamide + H2O -> Acrylate + NH3  (cytosol)
   Genes: vei:Veis_0353 or gmo:NCTC11323_00329 or lagg:B0E33_10030 or fbt:D770_25305

Xylene degradation
1. 4-Methylcatechol:oxygen 2,3-oxidoreductase(decyclizing) (rxn03607_c), EC 1.13.11.2
   4-Methylcatechol + O2 -> 2-Hydroxy-5-methyl-cis,cis-muconic semialdehyde + H+  (cytosol)
   Genes: gmo:NCTC11323_00205
2. 3-Methylcatechol:oxygen 2,3-oxidoreductase(decyclizing) (rxn02861_c), EC 1.13.11.2
   3-Methylcatechol + O2 -> 2-Hydroxy-6-oxo-hept-2,4-dienoate + H+  (cytosol)
   Genes: gmo:NCTC11323_00205

Steroid degradation
1. 4,5:9,10-Diseco-3-Hydroxy-5,9,17-Trioxoandrosta-1(10),2-Diene-4-Oate Hydrolase ( (2Z,4Z)-2-Hydroxyhexa-2,4-Dienoate-Forming) (rxn16721_c), EC 3.7.1.17
   3-Hydroxy-5,9,17-trioxo-4,5:9,10-disecoandrosta-1(10),2-dien-4-oate + H2O -> 3-[(3aS,4S,7aS)-7a-methyl-1,5-dioxo-octahydro-1H-inden-4-yl]propanoate + (2Z,4Z)-2-hydroxyhexa-2,4-dienoate + H+  (cytosol)
   Genes: nsl:BOX37_02180

Biosynthesis of unsaturated fatty acids
1. rxn07573 (rxn07573_c), EC 1.1.1.-
   3-Oxostearoyl-CoA + NADPH + H+ <-> 3-Hydroxystearoyl-CoA + NADP  (cytosol)
   Genes: dwd:DSCW_59060 or pser:ABRG53_3165

pyruvate fermentation to acetate and lactate I
1. Pyruvate Dehydrogenase (rxn30418_c), EC 1.2.1.-, 1.2.1.M10, 1.2.4.1
   NAD + CoA + Pyruvate <-> NADH + CO2 + Acetyl-CoA  (cytosol)
   Genes: gmo:NCTC11323_01401 or gmo:NCTC11323_01404 or gmo:NCTC11323_01403 or gmo:NCTC11323_01402

superpathway of cytosolic glycolysis (plants), pyruvate dehydrogenase and TCA cycle
1. 2-Oxoglutarate dehydrogenase complex (rxn17745_c), EC 1.2.1.M9, 1.2.4.2, 1.8.1.4
   NAD + CoA + 2-Oxoglutarate <-> Succinyl-CoA + NADH + CO2  (cytosol)
   Genes: gmo:NCTC11323_01401

beta-Alanine metabolism
1. 3-Hydroxypropionyl-CoA hydro-lyase (rxn32064_c), EC 4.2.1.116, 4.2.1.17
   3-Hydroxypropanoyl-CoA <-> Acrylyl-CoA + H2O  (cytosol)
   Genes: dex:HWD60_13890
2. 3-aminopropanal:NAD+ oxidoreductase (rxn31895_c), EC 1.2.1.-, 1.2.1.19, 1.2.1.3
   3-Aminopropanal + H2O + NAD <-> beta-Alanine + NADH + 2 H+  (cytosol)
   Genes: gmo:NCTC11323_00755

unsaturated, even numbered fatty acid beta-oxidation
1. Atech2 (rxn32636_c), EC 4.2.1.119, 4.2.1.17, 4.2.1.55
   3-Hydroxybutanoyl-CoA <-> H2O + Crotonyl-CoA  (cytosol)
   Genes: dex:HWD60_13890

molybdenum cofactor biosynthesis
1. Adenylyl-Molybdopterin:Molybdate Molybdate Transferase (Amp-Forming) (rxn16583_c), EC 2.10.1.1
   Molybdate + 5'-O-{[({[(5aR,8R,9aR)-2-amino-4-oxo-6-sulfanyl-7-sulfido-3,5,5a,8,9a,10-hexahydro-4H-pyrano[3,2-g]pteridin-8-yl]methoxy}phosphinato)oxy]phosphinato}adenosine + H+ <-> Mo-molybdopterin + H2O + AMP  (cytosol)
   Genes: iva:Isova_2221 or aai:AARI_04680

Biosynthesis of ansamycins
1. 1-deoxy-1-imino-D-erythrose 4-phosphate synthase (rxn38499_c), EC 2.2.1.1
   Aminofructose 6-phosphate + ribose-5-phosphate <-> Iminoerythrose 4-phosphate + Sedoheptulose7-phosphate  (cytosol)
   Genes: gmo:NCTC11323_00934 or apv:Apar_0129

Carbon fixation in photosynthetic organisms
1. Transketolase, Putative (rxn31366_c), EC 2.2.1.1
   D-fructose-6-phosphate + Glyceraldehyde3-phosphate <-> D-Erythrose4-phosphate + D-Xylulose5-phosphate  (cytosol)
   Genes: gmo:NCTC11323_00934 or apv:Apar_0129
2. Sedoheptulose 1,7-Bisphosphate D-Glyceraldehyde-3-Phosphate-Lyase (rxn31868_c), EC 4.1.2.-, 4.1.2.13
   Glycerone-phosphate + D-Erythrose4-phosphate <-> Sedoheptulose 1,7-bisphosphate  (cytosol)
   Genes: gmo:NCTC11323_00946

Sphingolipid metabolism
1. Acylneuraminyl hydrolase (rxn15443_c), EC 3.2.1.18
   Cerebroside + 5-acetamido-3,5-dideoxy-D-glycero-beta-D-galacto-non-2-ulopyranosonate <-> GM4 + H2O  (cytosol)
   Genes: smb:smi_0601

base-degraded thiamine salvage
1. 4-amino-5-aminomethyl-2-methylpyrimidine aminohydrolase (rxn16839_c), EC 3.5.99.2
   NH3 + Toxopyrimidine -> (4-amino-2-methylpyrimidin-5-yl)methanaminium + H2O + H+  (cytosol)
   Genes: gmo:NCTC11323_01367 or gmo:NCTC11323_00418

Taurine and hypotaurine metabolism
1. Acetate Kinase (Ec:2.7.2.1) (rxn34299_c), EC 2.7.2.15
   ATP + Acetate <-> Acetylphosphate + ADP  (cytosol)
   Genes: achr:C2U31_11105 or gmo:NCTC11323_00917
2. Acetyl-Coa:Phosphate Acetyltransferase (rxn34298_c), EC 2.3.1.8
   Phosphate + Acetyl-CoA <-> CoA + Acetylphosphate  (cytosol)
   Genes: gmo:NCTC11323_01421

Naphthalene degradation
1. Alcohol:Nad+ Oxidoreductase (rxn31891_c), EC 1.1.1.1
   (2-Naphthyl)methanol + NAD <-> 2-Naphthaldehyde + NADH + H+  (cytosol)
   Genes: gmo:NCTC11323_01229 or lli:uc509_1501
2. 1-Hydroxymethylnaphthalene:Nad+ Oxidoreductase (rxn04726_c), EC 1.1.1.1
   1-Naphthalenemethanol + NAD <-> 1-Naphthaldehyde + NADH + H+  (cytosol)
   Genes: gmo:NCTC11323_01229 or lli:uc509_1501

superpathway of seleno-compound metabolism
1. O3-Acetyl-L-serine acetate-lyase (adding hydrogen sulfide) (rxn35480_c), EC 2.5.1.47
   O-Acetyl-L-serine + Selenide <-> Acetate + Selenocysteine  (cytosol)
   Genes: gmo:NCTC11323_00218

Phosphonate and phosphinate metabolism
1. acetyl-CoA:demethylphosphinothricin N-acetyltransferase (rxn14043_c), EC 2.3.1.-, 2.3.1.183
   Demethylphosphinothricin + Acetyl-CoA <-> N-Adpt + CoA + H+  (cytosol)
   Genes: mmw:Mmwyl1_0493
2. (2-Aminoethyl)phosphonate:pyruvate aminotransferase (rxn02900_c), EC 2.6.1.37
   Ciliatine + Pyruvate <-> Phosphonoacetaldehyde + L-Alanine  (cytosol)
   Genes: ppr:PBPRA2204

Ascorbate and aldarate metabolism
1. rxn07486 (rxn07486_c), EC 2.7.1.69
   L-Ascorbate + Protein N-pros-phosphohistidine <-> L-Ascorbate 6-phosphate + Protein histidine  (cytosol)
   Genes: sez:Sez_0126 or bcir:C2I06_15950
2. D-Glucuronolactone:NAD+ oxidoreductase (rxn02122_c), EC 1.2.1.3
   Glucurone + 2 H2O + NAD <-> D-Glucarate + NADH + 3 H+  (cytosol)
   Genes: gmo:NCTC11323_00755

cyanate degradation
1. Carbonic acid hydro-lyase (rxn37640_c), EC 4.2.1.1
   H+ + H2CO3 <-> H2O + CO2  (cytosol)
   Genes: alg:AQULUS_11450 or gmo:NCTC11323_01477

Butirosin and neomycin biosynthesis
1. FMNH2:NAD+ oxidoreductase (rxn03974_c), EC 1.5.1.-, 1.5.1.29, 1.5.1.39
   FMNH2 + NAD <-> NADH + FMN + H+  (cytosol)
   Genes: gmo:NCTC11323_00788
2. FMN reductase (rxn13939_c), EC 1.5.1.-, 1.5.1.29, 1.5.1.38
   NADPH + FMN + H+ <-> NADP + FMNH2  (cytosol)
   Genes: gmo:NCTC11323_00788

Valine, leucine and isoleucine biosynthesis
1. Valine--Pyruvate Aminotransferase (rxn29946_c), EC 2.6.1.66
   L-Valine + Pyruvate <-> 3-Methyl-2-oxobutanoate + L-Alanine  (cytosol)
   Genes: shi:Shel_16560
2. Pyruvate:2-Oxobutanoate Acetaldehydetransferase (Decarboxylating) (rxn08043_c), EC 2.2.1.6
   Pyruvate + H+ + 2-Oxobutyrate <-> 2-Aceto-2-hydroxybutanoate + CO2  (cytosol)

Ether lipid metabolism
1. R07385 (rxn33140_c), EC 3.1.4.4
   Plasmenylethanolamine + H2O <-> 2-Acyl-1-(1-alkenyl)-sn-glycero-3-phosphate + H+ + Aminoethanol  (cytosol)
   Genes: mbur:EQU24_13555

glycerol degradation V
1. Phosphoenolpyruvate:glycerone phosphotransferase (rxn00745_c), EC 2.7.1.121
   Glycerone + Phosphoenolpyruvate -> Glycerone-phosphate + Pyruvate  (cytosol)
   Genes: sacg:FDZ84_06215

Arachidonic acid metabolism
1. Glutathione: 15-HPETE oxidoreductase (rxn04841_c), EC 1.11.1.9
   15(S)-HPETE + 2 GSH -> 15(S)-HETE + H2O + Oxidized glutathione  (cytosol)
   Genes: shv:AAT16_06055
2. Glutathione: 5-HPETE oxidoreductase (rxn04840_c), EC 1.11.1.9
   5(S)-HPETE + 2 GSH -> 5-HETE + H2O + Oxidized glutathione  (cytosol)
   Genes: shv:AAT16_06055

Phenylpropanoid biosynthesis
1. S-Adenosyl-L-Methionine:Caffeoyl-Coa 3-O-Methyltransferase (rxn33703_c), EC 2.1.1.104
   5-Hydroxyferuloyl-CoA + S-Adenosyl-L-methionine <-> Sinapoyl-CoA + S-Adenosyl-homocysteine + H+  (cytosol)
   Genes: bce:BC4378
2. Beta-D-Glucosyl-2-Coumarinate Glucohydrolase (rxn33569_c), EC 3.2.1.21
   beta-D-Glucosyl-2-coumarinate + H2O <-> 2-Coumarinate + beta-D-Glucose  (cytosol)
   Genes: noa:BKM31_32915

Histidine metabolism
1. Imidazole acetaldehyde:NAD+ oxidoreductase (rxn32516_c), EC 1.2.1.3
   Imidazole acetaldehyde + H2O + NAD <-> 4-Imidazoleacetate + NADH + 2 H+  (cytosol)
   Genes: gmo:NCTC11323_00755

Penicillin and cephalosporin biosynthesis
1. Cephalosporin-C acetylhdrolase (rxn02196_c), EC 3.1.1.41
   Cephalosporin C + H2O <-> Deacetylcephalosporin C + Acetate + H+  (cytosol)
   Genes: gmo:NCTC11323_01667 or gmo:NCTC11323_01668
2. Penicillin amidohydrolase (rxn06112_c), EC 3.5.1.11
   Penam + H2O <-> 6-Aminopenicillanate + Carboxylic acid  (cytosol)
   Genes: gmo:NCTC11323_00260

Retinol metabolism
1. Retinol Dehydrogenase (rxn32074_c), EC 1.1.1.1, 1.1.1.105
   Retinol + NAD <-> Retinal + NADH + H+  (cytosol)
   Genes: lli:uc509_1501

Glycosphingolipid biosynthesis - ganglio series
1. N-Acetyl-D-galactosaminyl-(N-acetylneuraminyl)-D-galactosyl-D- glucosylceramide N-acetylhexosaminohydrolase (rxn15478_c), EC 3.2.1.52
   GM2 + H2O <-> N-Acetyl-beta-D-galactosamine + GM3  (cytosol)
   Genes: vig:BKP57_05100 or sgw:D7D53_08765

Streptomycin biosynthesis
1. ATP:streptomycin 6-phosphotransferase (rxn01593_c), EC 2.7.1.72
   Streptomycin + ATP <-> Streptomycin 6-phosphate + ADP + H+  (cytosol)
   Genes: adc:FOC79_05390
2. Hexokinase (rxn34232_c), EC 2.7.1.1, 2.7.1.2
   D-Glucose + ATP <-> ADP + H+ + D-glucose-6-phosphate  (cytosol)
   Genes: sale:EPH95_14870

Synthesis and degradation of ketone bodies
1. Hydroxymethylglutaryl Coa Synthase, Mitochondrial (rxn30395_c), EC 2.3.3.10, 4.1.3.5
   H2O + Acetyl-CoA + Acetoacetyl-CoA -> CoA + H+ + HMG-CoA  (cytosol)
   Genes: gmo:NCTC11323_00065

Lipoic acid metabolism
1. ATP:lipoate adenylyltransferase (rxn15699_c), EC 2.7.7.63
   ATP + (R)-Lipoic acid -> PPi + Lipoyl-AMP  (cytosol)
   Genes: gmo:NCTC11323_01396
2. rxn07585 (rxn07585_c), EC 2.7.7.63
   Lipoyl-AMP + Apoprotein <-> Protein N6-(lipoyl)lysine + AMP + 2 H+  (cytosol)
   Genes: gmo:NCTC11323_01396

Cyanoamino acid metabolism
1. (R)-Prunasin beta-D-glucohydrolase (rxn15343_c), EC 3.2.1.118
   H2O + (R)-Prunasin <-> Mandelonitrile + ALPHA-D-GLUCOSE  (cytosol)
   Genes: noa:BKM31_32915
2. amygdalin beta-glucosidase (rxn15387_c), EC 3.2.1.117
   (R)-Prunasin + ALPHA-D-GLUCOSE <-> (R)-Amygdalin + H2O  (cytosol)
   Genes: noa:BKM31_32915

Lipopolysaccharide biosynthesis
1. CTP:3-deoxy-D-manno-octulosonate cytidylyltransferase (rxn02405_c), EC 2.7.7.38
   KDO + CTP -> CMP-KDO + PPi + H+  (cytosol)
   Genes: lyj:FKV23_08795
2. Udp-2,3-Bis(3-Hydroxytetradecanoyl)Glucosamine:2,3-Bis-(3-Hydroxytetradecanoyl)-Alpha-D-Glucosaminyl-1-Phosphate 2,3-Bis(3-Hydroxytetradecanoyl)-Glucosaminyltransferase (rxn03159_c), EC 2.4.1.182
   UDP-2,3-bis(3-hydroxytetradecanoyl)glucosamine + Lipid X <-> Lipid A disaccharide + UDP  (cytosol)
   Genes: bacc:BRDCF_p905

Inositol phosphate metabolism
1. scyllo-inositol:NADP+ oxidoreductase (rxn16801_c), EC 1.1.1.-, 1.1.1.371
   scyllo-Inositol + NADP <-> 2-Inosose + NADPH + H+  (cytosol)
   Genes: gmo:NCTC11323_01203

orthanilate degradation
1. RXN-13120 (rxn23401_c)
   (2Z,4E)-2-hydroxyhexa-2,4-dienedioate <-> (3E)-2-oxohex-3-enedioate  (cytosol)

superpathway of phospholipid biosynthesis I (bacteria)
1. Acyl-Coa:Sn-Glycerol-3-Phosphate 1-O-Acyltransferase (rxn10204_c), EC 2.3.1.15
   strcoa + Glycerol-3-phosphate <-> 1-octadecanoyl-sn-glycerol 3-phosphate + CoA  (cytosol)

nitrate reduction I (denitrification)
1. Trans-Rxn0-239.Cp (rxn09004_c)
   Nitrite [extracellular] + Nitrate [extracellular] <-> Nitrate [cytosol] + Nitrite [cytosol]

poly(ribitol phosphate) wall teichoic acid biosynthesis I (B. subtilis)
1. Udp-N-Acetyl-D-Mannosamine:N-Acetyl-Beta-D-Glucosaminyldiphosphoundecaprenol Beta-1,4-N-Acetylmannosaminyltransferase (rxn03852_c), EC 2.4.1.187
   Undecaprenyl diphospho N-acetyl-glucosamine + UDP-N-acetyl-D-mannosamine <-> N-Acetyl-beta-D-mannosaminyl-1,4-N-acetyl-D- glucosaminyldiphosphoundecaprenol + UDP  (cytosol)

2-amino-3-carboxymuconate semialdehyde degradation to glutaryl-CoA
1. rxn44063_c
   NAD + 2-Oxoadipate <-> NADH + H+ + (3E)-2-oxohex-3-enedioate  (cytosol)

indole-3-acetate degradation
1. Anthranilate Hydroxylase (rxn17066_c), EC 1.14.12.1
   O2 + 3 H+ + Anthranilate + NADH-P-OR-NOP <-> CO2 + NH3 + Catechol + NAD(P)+  (cytosol)

iron reduction and absorption
1. RXN-9458.ce (rxn25583_c)
   2 Fe2+ [extracellular] <-> 2 Fe2+ [cytosol]

nitrogen fixation II (flavodoxin)
1. Reduced Flavodoxin:Dinitrogen Oxidoreductase (Atp-Hydrolysing) (rxn20288_c), EC 1.19.6.1
   H2O + ATP + 7 H+ + N2 + 6 Reduced-flavodoxins <-> ADP + Phosphate + 2 NH3 + 6 Oxidized-flavodoxins  (cytosol)

Bisphenol degradation
1. aryl-ester hydrolase (rxn04702_c), EC 3.1.1.-, 3.1.1.2
   4-Hydroxyphenylacetate + H2O <-> Quinol + Acetate  (cytosol)

L-methionine biosynthesis IV (archaea)
1. rxn41427_c, EC 2.8.1.m
   2 Reduced-ferredoxins + 3 H+ + H2S + L-Aspartate4-semialdehyde <-> 2 Oxidized-ferredoxins + H2O + Homocysteine  (cytosol)

4-aminophenol degradation
1. benzene-1,4-diol synthase (rxn42899_c), EC 3.5.4.-
   H2O + H+ + p-Aminophenol <-> NH3 + Quinol  (cytosol)

toluene degradation IV (aerobic) (via catechol)
1. rxn40789_c, EC 1.2.1.85
   H2O + NAD + 2-Hydroxymuconic semialdehyde <-> NADH + 2 H+ + (2Z,4E)-2-hydroxyhexa-2,4-dienedioate  (cytosol)

L-lysine degradation XI (mammalian)
1. L-Alpha-Aminoadipate Delta-Semialdehyde:Nad+ Oxidoreductase (rxn17202_c), EC 1.2.1.31
   Allysine + H2O + NAD(P)+ <-> 2 H+ + L-2-Aminoadipate + NADH-P-OR-NOP  (cytosol)

nitrite-dependent anaerobic methane oxidation
1. R09996 (rxn16842_c)
   2 NO <-> O2 + N2  (cytosol)

capsaicin biosynthesis
1. rxn41088_c
   Isobutyryl-CoA + 2 Malonyl-acyl-carrierprotein- + 9 NADPH + 8 H+ <-> (E)-8-methyl-6-nonenoate + 5 H2O + 9 NADP + CoA + 2 ACP  (cytosol)
2. RXN-8926 (rxn25238_c)
   3 H2O + H+ + Isobutyryl-CoA + 2 Malonyl-acyl-carrierprotein- <-> 4 O2 + CoA + 2 ACP + (E)-8-methyl-6-nonenoate  (cytosol)

nitrate reduction V (assimilatory)
1. Nitrite reductase (NAD(P)H) (rxn26394_c), EC 1.7.1.4
   4 H+ + Nitrite + 3 NADH-P-OR-NOP <-> 2 H2O + NH3 + 3 NAD(P)+  (cytosol)

L-lysine biosynthesis I
1. L-Aspartate-4-Semialdehyde Hydro-Lyase (Adding Pyruvate And Cyclizing) (rxn01644_c), EC 4.2.1.52
   Pyruvate + L-Aspartate4-semialdehyde -> Dihydrodipicolinate + 2 H2O + H+  (cytosol)

enterobacterial common antigen biosynthesis
1. Udp-N-Acetyl-D-Glucosamine:Undecaprenyl-Phosphate N-Acetyl-D-Glucosamine Phosphotransferase (rxn08040_c), EC 2.7.8.33
   UDP-N-acetylglucosamine + Undecaprenylphosphate <-> UMP + Undecaprenyl diphospho N-acetyl-glucosamine  (cytosol)

rubber biosynthesis
1. Farnesyl Diphosphate:Isopentenyl Diphosphate Farnesyl Cistransferase (rxn03843_c), EC 2.5.1.-
   Isopentenyldiphosphate + Farnesyldiphosphate -> trans,trans,cis-Geranylgeranyl diphosphate + PPi + H+  (cytosol)

L-lysine degradation VI
1. L-Lysine:2-Oxoglutarate 6-Aminotransferase (rxn39268_c)
   2-Oxoglutarate + L-Lysine <-> L-Glutamate + Allysine  (cytosol)

hydrogen production I
1. bifurcating [FeFe] hydrogenase (rxn22535_c), EC 1.12.1.4
   NAD + 2 H2 + 2 Oxidized-ferredoxins <-> NADH + 3 H+ + 2 Reduced-ferredoxins  (cytosol)

1,3-propanediol biosynthesis (engineered)
1. D-glucose transport in via proton symport (rxn05573_c)
   D-Glucose [extracellular] + H+ [extracellular] <-> D-Glucose [cytosol] + H+ [cytosol]